Valine, leucine, and isoleucine metabolism in an organism or community that the file does not name
Subsystem of P2_F11 (Mvgnu/glyclact), a genome-scale metabolic model of an organism or community that the file does not name. It holds 17 reactions and 22 genes.
The model file names no subsystems; reactions are grouped by the subsystem or pathway that their identifiers have in BiGG, VMH, KEGG or MetaCyc, so a group may be only a fragment of its pathway.

- (R)-2,3-Dihydroxy-3-methylbutanoate -> 3-Methyl-2-oxobutanoate + H2O in the cytosol. Dihydroxy-acid dehydratase (2,3-dihydroxy-3-methylbutanoate) (EC 4.2.1.9), encoded by PLHLHKII_04500.
- 3-Methyl-2-oxobutanoate + Acetyl-CoA + H2O -> 3-Carboxy-3-hydroxy-4-methylpentanoate + CoA + H+ in the cytosol. 2-isopropylmalate synthase (EC 2.3.3.13), encoded by PLHLHKII_03269.
- 2-Isopropylmaleate + H2O <-> 3-Carboxy-3-hydroxy-4-methylpentanoate in the cytosol. 2-isopropylmalate hydratase (EC 4.2.1.33), encoded by PLHLHKII_03271 or (PLHLHKII_03271 and PLHLHKII_03272).
- 2-Oxoglutarate + L-Valine <-> 3-Methyl-2-oxobutanoate + L-Glutamate in the cytosol. Valine transaminase (EC 2.6.1.42, 2.6.1.6), encoded by PLHLHKII_04499.
- 3-Methyl-2-oxobutanoate + L-Alanine <-> Pyruvate + L-Valine in the cytosol. Valine-pyruvate aminotransferase (EC 2.6.1.66), encoded by PLHLHKII_01944 or PLHLHKII_03415.
- 2-Oxobutanoate + H+ + Pyruvate -> (S)-2-Aceto-2-hydroxybutanoate + CO2 in the cytosol. 2-aceto-2-hydroxybutanoate synthase (EC 2.2.1.6), encoded by (PLHLHKII_01815 and PLHLHKII_01816) or (PLHLHKII_03265 and PLHLHKII_03266) or (PLHLHKII_04497 and PLHLHKII_04498).
- (S)-2-Aceto-2-hydroxybutanoate + H+ + NADPH <-> (R)-2,3-Dihydroxy-3-methylpentanoate + NADP+ in the cytosol. Ketol-acid reductoisomerase (2-Acetolactate) (EC 1.1.1.86), encoded by PLHLHKII_04504.
- (R)-2,3-Dihydroxy-3-methylpentanoate -> (S)-3-Methyl-2-oxopentanoate + H2O in the cytosol. Dihydroxy-acid dehydratase (2,3-dihydroxy-3-methylpentanoate) (EC 4.2.1.9), encoded by PLHLHKII_04500.
- 2-Oxoglutarate + L-Isoleucine <-> (S)-3-Methyl-2-oxopentanoate + L-Glutamate in the cytosol. Isoleucine transaminase (EC 2.6.1.42), encoded by PLHLHKII_04499.
- 4-Methyl-2-oxopentanoate + L-Glutamate -> 2-Oxoglutarate + L-Leucine in the cytosol. Leucine transaminase (irreversible) (EC 2.6.1.42, 2.6.1.6, 2.6.1.67), encoded by PLHLHKII_04290 or PLHLHKII_04499.
- H+ + 2 Pyruvate -> (S)-2-Acetolactate + CO2 in the cytosol. Acetolactate synthase (EC 2.2.1.6), encoded by PLHLHKII_04497 or (PLHLHKII_01815 and PLHLHKII_01816) or (PLHLHKII_03265 and PLHLHKII_03266) or (PLHLHKII_04497 and PLHLHKII_04498).
- (R)-2,3-Dihydroxy-3-methylbutanoate + NADP+ <-> (S)-2-Acetolactate + H+ + NADPH in the cytosol. Ketol-acid reductoisomerase (2,3-dihydroxy-3-methylbutanoate) (EC 1.1.1.383, 1.1.1.86), encoded by PLHLHKII_04504.
- 3-Carboxy-2-hydroxy-4-methylpentanoate + NAD+ -> 3-Carboxy-4-methyl-2-oxopentanoate + H+ + NADH in the cytosol. 3-isopropylmalate dehydrogenase (EC 1.1.1.85), encoded by PLHLHKII_02551 or PLHLHKII_03270.
- 3-Carboxy-4-methyl-2-oxopentanoate + H+ -> 4-Methyl-2-oxopentanoate + CO2 in the cytosol. 2-Oxo-4-methyl-3-carboxypentanoate decarboxylation (EC 1.1.1.85), encoded by PLHLHKII_03270 (can also be spontaneous).
- 3-Carboxy-2-hydroxy-4-methylpentanoate <-> 2-Isopropylmaleate + H2O in the cytosol. 3-isopropylmalate dehydratase (EC 4.2.1.33), encoded by PLHLHKII_03271 or (PLHLHKII_03271 and PLHLHKII_03272).
- L-Threonine -> 2-Oxobutanoate + Ammonium in the cytosol. L-threonine deaminase (EC 4.3.1.19), encoded by PLHLHKII_00363 or PLHLHKII_02566 or PLHLHKII_02999 or PLHLHKII_03972 or PLHLHKII_04501.
- 2-Oxobutanoate + Hydroxy ethyl Thiamin diphosphate -> (S)-2-Aceto-2-hydroxybutanoate + Thiamine diphosphate in the cytosol. Isoleucine biosynthesi step i, encoded by PLHLHKII_04497 or (PLHLHKII_01815 and PLHLHKII_01816) or (PLHLHKII_03265 and PLHLHKII_03266).

Genes: PLHLHKII_01815, PLHLHKII_01816, PLHLHKII_03265, PLHLHKII_03266, PLHLHKII_04497, PLHLHKII_04498, PLHLHKII_04500, PLHLHKII_04499, PLHLHKII_02551, PLHLHKII_03270, PLHLHKII_03271, PLHLHKII_03272, PLHLHKII_03269, PLHLHKII_04504, PLHLHKII_04290, PLHLHKII_00363, PLHLHKII_02566, PLHLHKII_02999, PLHLHKII_03972, PLHLHKII_04501, PLHLHKII_01944, PLHLHKII_03415